phaeogem Thalassiosira pseudonana: spermine and spermidine degradation I
Organism: Thalassiosira pseudonana
5 reactions and 3 genes.

reaction | equation | compartment | EC | gene rule | PMID
poylamine oxidase | spermine + dioxygen + H2O => spermidine + 3-aminopropanal + hydrogen peroxide | cytosol | - | THAPSDRAFT_262585 | -
Spermidine acetyltransferase | acetyl-CoA + spermidine => N1-acetylspermidine + H+ + coenzyme A | cytosol | - | (THAPSDRAFT_22494) or (THAPSDRAFT_7886) | -
polyamine oxidase | N1-acetylspermidine + dioxygen + H2O => 3-acetamidopropanal + hydrogen peroxide + putrescine | cytosol | - | THAPSDRAFT_262585 | -
diamine transaminase | acetyl-CoA + spermine => H+ + N1-acetylspermine + coenzyme A | cytosol | - | (THAPSDRAFT_22494) or (THAPSDRAFT_7886) | -
polyamine oxidase | N1-acetylspermine + dioxygen + H2O => spermidine + 3-acetamidopropanal + hydrogen peroxide | cytosol | - | THAPSDRAFT_262585 | -